Cardiolipin Biosynthesis CL(a-13:0/a-15:0/i-17:0/18:0) (SMP0360652)

Organism: Homo sapiens
Category: Metabolite Pathway / Metabolic

Description
Cardiolipin (CL) is an important component of the inner mitochondrial membrane where it constitutes about 20% of the total lipid composition. It is essential for the optimal function of numerous enzymes that are involved in mitochondrial energy metabolism (Wikipedia). Cardiolipin biosynthesis occurs mainly in the mitochondria, but there also exists an alternative synthesis route for CDP-diacylglycerol that takes place in the endoplasmic reticulum. This second route may supplement this pathway. All membrane-localized enzymes are coloured dark green in the image. First, dihydroxyacetone phosphate (or glycerone phosphate) from glycolysis is used by the cytosolic enzyme glycerol-3-phosphate dehydrogenase [NAD(+)] to synthesize sn-glycerol 3-phosphate. Second, the mitochondrial outer membrane enzyme glycerol-3-phosphate acyltransferase esterifies an acyl-group to the sn-1 position of sn-glycerol 3-phosphate to form 1-acyl-sn-glycerol 3-phosphate (lysophosphatidic acid or LPA). Third, the enzyme 1-acyl-sn-glycerol-3-phosphate acyltransferase converts LPA into phosphatidic acid (PA or 1,2-diacyl-sn-glycerol 3-phosphate) by esterifying an acyl-group to the sn-2 position of the glycerol backbone. PA is then transferred to the inner mitochondrial membrane to continue cardiolipin synthesis. Fourth, magnesium-dependent phosphatidate cytidylyltransferase catalyzes the conversion of PA into CDP-diacylglycerol. Fifth, CDP-diacylglycerol--glycerol-3-phosphate 3-phosphatidyltransferase synthesizes phosphatidylglycerophosphate (PGP). Sixth, phosphatidylglycerophosphatase and protein-tyrosine phosphatase dephosphorylates PGP to form phosphatidylglycerol (PG). Last, cardiolipin synthase catalyzes the synthesis of cardiolipin by transferring a phosphatidyl group from a second CDP-diacylglycerol to PG. It requires a divalent metal cation cofactor.

Reactions among these elements
1. Dihydroxyacetone phosphate + NADH => Glycerol 3-phosphate + NAD; catalysed by Glycerol-3-phosphate dehydrogenase [NAD(+)], cytoplasmic (GPD1)
2. Anteisotridecanoyl-CoA + Glycerol 3-phosphate => Coenzyme A + LysoPA(a-13:0/0:0); catalysed by Glycerol-3-phosphate acyltransferase (GPAM)
3. LysoPA(a-13:0/0:0) + Anteisopentadecanoyl-CoA => PA(a-13:0/a-15:0) + Coenzyme A; catalysed by 1-Acyl-sn-glycerol-3-phosphate acyltransferase epsilon (AGPAT5)
4. Cytidine triphosphate + PA(a-13:0/a-15:0) => Pyrophosphate + CDP-DG(a-13:0/a-15:0); catalysed by Phosphatidate cytidylyltransferase 2 (CDS2)
5. CDP-DG(a-13:0/a-15:0) + Glycerol 3-phosphate => PGP(a-13:0/a-15:0) + Cytidine monophosphate; catalysed by CDP-diacylglycerol--glycerol-3-phosphate 3-phosphatidyltransferase, mitochondrial (PGS1)

Proteins
Glycerol-3-phosphate dehydrogenase [NAD(+)], cytoplasmic (GPD1, P21695); 1-Acyl-sn-glycerol-3-phosphate acyltransferase epsilon (AGPAT5, Q9NUQ2); Phosphatidate cytidylyltransferase 2 (CDS2, O95674); CDP-diacylglycerol--glycerol-3-phosphate 3-phosphatidyltransferase, mitochondrial (PGS1, Q32NB8); Phosphatidylglycerophosphatase and protein-tyrosine phosphatase 1 (PTPMT1, Q8WUK0); Cardiolipin synthase (CRLS1, Q9UJA2); Glycerol-3-phosphate acyltransferase

Genes in the diagram
GPAM

Metabolites
Anteisopentadecanoyl-CoA; Anteisotridecanoyl-CoA; CDP-DG(a-13:0/a-15:0); Coenzyme A; Cytidine monophosphate; Cytidine triphosphate; Dihydroxyacetone phosphate; Glycerol 3-phosphate; Hydrogen Ion; LysoPA(a-13:0/0:0); NAD; NADH; PA(a-13:0/a-15:0); PG(16:0/16:0); PGP(a-13:0/a-15:0); Phosphate; Pyrophosphate; Water

References
PMID 16678169, PMID 21173190, PMID 22409430, PMID 16460752, PMID 24549054, PMID 7772607, PMID 14702039, PMID 17974005